Folate biosynthesis in Geobacillus sp. (strain Y412MC61)
Subsystem of Path2Models BMID000000141222, a genome-scale metabolic model of Geobacillus sp. (strain Y412MC61). It holds 29 reactions and 28 genes.
The model assigns no subsystems; reactions are grouped by the KEGG pathway of their KEGG reaction, so a group may be only a fragment of its pathway. Arrows are two-way because the pipeline did not curate directions.

1. dihydrofolate:NAD+ oxidoreductase, EC 1.5.1.3
   H(+) + NADH(2-) + folate <=> dihydrofolate(2-) + NAD(+)  (intracellular)
   Genes: GYMC61_2588

2. 5,6,7,8-tetrahydrofolate:NAD+ oxidoreductase, EC 1.5.1.3
   H(+) + NADH(2-) + dihydrofolate(2-) <=> (6S)-5,6,7,8-tetrahydrofolate + NAD(+)  (intracellular)
   Genes: GYMC61_2588

3. 5,6,7,8-tetrahydrofolate:NAD+ oxidoreductase, EC 1.5.1.3
   2 H(+) + 2 NADH(2-) + folate <=> (6S)-5,6,7,8-tetrahydrofolate + 2 NAD(+)  (intracellular)
   Genes: GYMC61_2588

4. 5,6,7,8-tetrahydrofolate:NADP+ oxidoreductase, EC 1.5.1.3
   H(+) + dihydrofolate(2-) + NADPH <=> NADP(+) + (6S)-5,6,7,8-tetrahydrofolate  (intracellular)
   Genes: GYMC61_2588 or MetaCyc_GI3L_2693_MONOMER

5. dihydrofolate:NADP+ oxidoreductase, EC 1.5.1.3
   H(+) + NADPH + folate <=> dihydrofolate(2-) + NADP(+)  (intracellular)
   Genes: GYMC61_2588

6. 7,8-dihydropteroate:L-glutamate ligase (ADP-forming), EC 6.3.2.12, 6.3.2.17
   H(+) + dihydrofolate(2-) + ADP + phosphate <=> ATP + L-glutamate + 7,8-dihydropteroate  (intracellular)
   Genes: GYMC61_0880 or MetaCyc_GI3L_932_MONOMER

7. 2-amino-4-hydroxy-6-hydroxymethyl-7,8-dihydropteridine-diphosphate:4-aminobenzoate 2-amino-4-hydroxydihydropteridine-6-methenyltransferase, EC 2.5.1.15
   2-Amino-4-hydroxy-6-hydroxymethyl-7,8-dihydropteridine diphosphate + 4-aminobenzoate <=> diphosphate(3-) + 7,8-dihydropteroate  (intracellular)
   Genes: GYMC61_0069 or MetaCyc_GI3L_82_MONOMER

8. 2-amino-4-hydroxy-6-hydroxymethyl-7,8-dihydropteridine:4-aminobenzoate 2-amino-4-hydroxydihydropteridine-6-methenyltransferase, EC 2.5.1.15
   H2O + 7,8-dihydropteroate <=> 4-aminobenzoate + 2-amino-6-(hydroxymethyl)-7,8-dihydropteridin-4-ol  (intracellular)
   Genes: GYMC61_0069

9. ATP:2-amino-4-hydroxy-6-hydroxymethyl-7,8-dihydropteridine 6'-pyrophosphotransferase, EC 2.7.6.3
   H(+) + 2-Amino-4-hydroxy-6-hydroxymethyl-7,8-dihydropteridine diphosphate + AMP <=> ATP + 2-amino-6-(hydroxymethyl)-7,8-dihydropteridin-4-ol  (intracellular)
   Genes: GYMC61_0071 or MetaCyc_GI3L_84_MONOMER

10. 2-amino-4-hydroxy-6-(D-erythro-1,2,3-trihydroxypropyl)-7,8-dihydropteridine glycolaldehyde-lyase, EC 4.1.2.25
   7,8-dihydroneopterin <=> glycolaldehyde + 2-amino-6-(hydroxymethyl)-7,8-dihydropteridin-4-ol  (intracellular)
   Genes: GYMC61_0070 or MetaCyc_GI3L_83_MONOMER

11. 4-amino-4-deoxychorismate pyruvate-lyase, EC 4.1.3.38
   H(+) + pyruvate + 4-aminobenzoate <=> 4-amino-4-deoxychorismate(1-)  (intracellular)
   Genes: GYMC61_0068 or MetaCyc_GI3L_1019_MONOMER or MetaCyc_GI3L_81_MONOMER

12. chorismate:L-glutamine aminotransferase, EC 2.6.1.85
   chorismate(2-) + L-glutamine zwitterion <=> 4-amino-4-deoxychorismate(1-) + L-glutamate  (intracellular)
   Genes: GYMC61_0066 or GYMC61_0067 or MetaCyc_GI3L_17_MONOMER

13. Tetrahydrofolyl-[Glu](n):L-glutamate gamma-ligase (ADP-forming), EC 6.3.2.17
   Tetrahydrofolyl-[Glu](n) + ATP + L-glutamate <=> Tetrahydrofolyl-[Glu](n) + ADP + phosphate  (intracellular)
   Genes: GYMC61_0880

14. Tetrahydrofolate:L-glutamate gamma-ligase (ADP-forming), EC 6.3.2.17
   ATP + (6S)-5,6,7,8-tetrahydrofolate + L-glutamate <=> a tetrahydrofolate-glutamate + ADP + phosphate  (intracellular)
   Genes: GYMC61_0880

15. GTP 8,9-lyase (cyclic pyranopterin monophosphate-forming), EC 4.1.99.18
   H2O + GTP <=> diphosphate(3-) + cyclic pyranopterin monophosphate hydrate  (intracellular)
   Genes: GYMC61_1102 or GYMC61_1581

16. R09395
   cyclic pyranopterin monophosphate hydrate + 2 a sulfur acceptor <=> Molybdopterin  (intracellular)
   Genes: GYMC61_1586 or GYMC61_1587

17. R04638, EC 3.6.1.-, 3.6.1.n4
   H2O + 7,8-dihydroneopterin 3'-triphosphate(4-) <=> H(+) + diphosphate(3-) + 7,8-dihydroneopterin 3'-phosphate(2-)  (intracellular)

18. R04621, EC 3.6.1.-
   phosphate + 7,8-dihydroneopterin <=> 7,8-dihydroneopterin 3'-phosphate(2-) + H2O  (intracellular)

19. 5,6,7,8-tetrahydrofolate:NADP+ oxidoreductase, EC 1.5.1.3
   2 H(+) + 2 NADPH + folate <=> 2 NADP(+) + (6S)-5,6,7,8-tetrahydrofolate  (intracellular)
   Genes: GYMC61_2588

20. 7-aminomethyl-7-carbaguanine:NADP+ oxidoreductase, EC 1.7.1.13
   3 H(+) + 7-cyano-7-deazaguanine + 2 NADPH <=> 7-ammoniomethyl-7-deazaguanine + 2 NADP(+)  (intracellular)
   Genes: GYMC61_1773 or MetaCyc_GI3L_1866_MONOMER

21. GTP 8,9-hydrolase, EC 3.5.4.16
   H(+) + H2O + GTP <=> Formamidopyrimidine nucleoside triphosphate  (intracellular)
   Genes: GYMC61_0466

22. formamidopyrimidine nucleoside triphosphate amidohydrolase, EC 3.5.4.16
   H2O + Formamidopyrimidine nucleoside triphosphate <=> 2 H(+) + formate + triaminopyrimidine triphosphate  (intracellular)
   Genes: GYMC61_0466

23. 2,5-Diaminopyrimidine nucleoside triphosphate mutase, EC 3.5.4.16
   H(+) + triaminopyrimidine triphosphate <=> 2,5-Diamino-6-(5'-triphosphoryl-3',4'-trihydroxy-2'-oxopentyl)- amino-4-oxopyrimidine  (intracellular)
   Genes: GYMC61_0466

24. 2-Amino-4-hydroxy-6-(erythro-1,2,3-trihydroxypropyl) dihydropteridine triphosphate hydrolase, EC 3.5.4.16
   H(+) + H2O + 7,8-dihydroneopterin 3'-triphosphate(4-) <=> 2,5-Diamino-6-(5'-triphosphoryl-3',4'-trihydroxy-2'-oxopentyl)- amino-4-oxopyrimidine  (intracellular)
   Genes: GYMC61_0466

25. 7-carboxy-7-carbaguanine:ammonia ligase (ADP-forming), EC 6.3.4.20
   H(+) + H2O + 7-cyano-7-deazaguanine + ADP + phosphate <=> NH4(+) + ATP + 7-carboxy-7-deazaguanine  (intracellular)
   Genes: GYMC61_1770

26. 6-carboxy-5,6,7,8-tetrahydropterin ammonia-lyase, EC 4.3.99.3
   H(+) + 6-carboxy-5,6,7,8-tetrahydropterin <=> NH4(+) + 7-carboxy-7-deazaguanine  (intracellular)
   Genes: GYMC61_1772

27. 2-Amino-4-hydroxy-6-(erythro-1,2,3-trihydroxypropyl) dihydropteridine triphosphate phosphohydrolase (alkaline optimum), EC 3.1.3.1
   3 H2O + 7,8-dihydroneopterin 3'-triphosphate(4-) <=> 2 H(+) + 3 phosphate + 7,8-dihydroneopterin  (intracellular)
   Genes: GYMC61_0816

28. 2-amino-4-hydroxy-6-(erythro-1,2,3-trihydroxypropyl) dihydropteridine triphosphate lyase, EC 4.2.3.12
   H(+) + triphosphate(4-) + 6-pyruvoyl-5,6,7,8-tetrahydropterin <=> H(+) + 7,8-dihydroneopterin 3'-triphosphate(4-)  (intracellular)
   Genes: GYMC61_1771 or MetaCyc_GI3L_1864_MONOMER

29. 7,8-dihydroneopterin 3'-triphosphate acetaldehyde-lyase (6-carboxy-5,6,7,8-tetrahydropterin and triphosphate-forming), EC 4.1.2.50
   H(+) + H2O + 7,8-dihydroneopterin 3'-triphosphate(4-) <=> 2 H(+) + 6-carboxy-5,6,7,8-tetrahydropterin + triphosphate(4-) + acetaldehyde  (intracellular)
   Genes: GYMC61_1771